One subsystem of AGORA2 Streptococcus sanguinis SK150, a genome-scale metabolic model of Streptococcus sanguinis SK150, version 2.01: 6 reactions and 4 genes.

1. geranylgeranyltranstransferase, EC 2.5.1.81
   2-trans,6-trans,10-trans-geranylgeranyl diphosphate(3-) + Isopentenyl diphosphate => all-trans-Pentaprenyl diphosphate + Diphosphate  (cytosol)
   Genes: HMPREF9383_RS01600

2. trans-pentaprenyltranstransferase, EC 2.5.1.90
   Isopentenyl diphosphate + all-trans-Pentaprenyl diphosphate => all-trans-Hexaprenyl diphosphate + Diphosphate  (cytosol)
   Genes: HMPREF9383_RS01600

3. trans-hexaprenyltranstransferase, EC 2.5.1.30
   all-trans-Hexaprenyl diphosphate + Isopentenyl diphosphate => all-trans-Heptaprenyl diphosphate + Diphosphate  (cytosol)
   Genes: HMPREF9383_RS01600

4. all-trans-Heptaprenyltransferase, EC 2.5.1.90
   all-trans-Heptaprenyl diphosphate + Isopentenyl diphosphate => all-trans-Octaprenyl diphosphate + Diphosphate  (cytosol)
   Genes: HMPREF9383_RS01600

5. dimethylallyl-diphosphate:leachianone-G 2-dimethylallyltransferase
   Dimethylallyl diphosphate + Leachianone G <=> Diphosphate + Sophoraflavanone G  (cytosol)
   Genes: HMPREF9383_RS05870

6. 2-C-methyl-D-erythritol 4-phosphate cytidylyltransferase, EC 2.7.7.60
   2-C-methyl-D-erythritol 4-phosphate + CTP + H+ => 4-(cytidine 5-diphospho)-2-C-methyl-D-erythritol + Diphosphate  (cytosol)
   Genes: WP_002908531.1 or HMPREF9383_RS09615

Genes: HMPREF9383_RS01600, HMPREF9383_RS05870, WP_002908531.1, HMPREF9383_RS09615

Subsystem: Terpenoid backbone biosynthesis